One subsystem of 553201.3 (emmamglass/ProbioticsAndWomensHealth), a genome-scale metabolic model of Rothia mucilaginosa ATCC 25296: 7 reactions and 14 genes.
The model file names no subsystems; reactions are grouped by the subsystem or pathway that their identifiers have in BiGG, VMH, KEGG or MetaCyc, so a group may be only a fragment of its pathway.
Gene identifiers with a prefix, such as rsa:RSal33209_0845, appear to be sequence matches in KEGG and can belong to other species.

1. CAT, EC 1.11.1.21, 1.11.1.6
   2 H2O2 => 2 H2O + O2  (cytosol)
   Genes: rsa:RSal33209_0845

2. (3R)-3-Hydroxybutanoyl-CoA hydro-lyase, EC 4.2.1.55
   (R)-3-Hydroxybutanoyl-CoA <=> Crotonyl-CoA + H2O  (cytosol)
   Genes: mxa:MXAN_3019

3. Phosphoglycolate Phosphatase, Glyoxysomal, EC 3.1.3.18
   2-Phosphoglycolate + H2O => Phosphate + Glycolate  (cytosol)
   Genes: cgy:CGLY_10085

4. (S)-2-Hydroxy-Acid Oxidase, EC 1.1.3.15
   O2 + Glycolate => H2O2 + Glyoxalate  (cytosol)
   Genes: ftc:DA46_2021 or dsa:Desal_2571

5. Formyltetrahydrofolate Hydrolase, EC 3.5.1.10
   H2O + 10-Formyltetrahydrofolate <=> Formate + H+ + Tetrahydrofolate  (cytosol)
   Genes: hdl:HALDL1_14705

6. Nad+ Oxidoreductase, EC 1.17.1.9, 1.2.1.2
   NAD + Formate => NADH + CO2  (cytosol)
   Genes: malg:MALG_04755

7. Aminomethyltransferase, EC 1.4.4.2, 1.8.1.4, 2.1.2.10
   Glycine + NAD + Tetrahydrofolate <=> 5-10-Methylenetetrahydrofolate + NADH + CO2 + NH3  (cytosol)
   Genes: rmu:RMDY18_13770 or naj:B1756_10535 or rmu:RMDY18_04580 or rmu:RMDY18_04590 or mac:MA_1652 or rmu:RMDY18_07290 or cthm:CFE_2278

Genes: ftc:DA46_2021, dsa:Desal_2571, rmu:RMDY18_13770, naj:B1756_10535, rmu:RMDY18_04580, rmu:RMDY18_04590, mac:MA_1652, rmu:RMDY18_07290, cthm:CFE_2278, rsa:RSal33209_0845, malg:MALG_04755, mxa:MXAN_3019, cgy:CGLY_10085, hdl:HALDL1_14705

Subsystem: Glyoxylate and dicarboxylate metabolism